AGORA2 Acinetobacter baumannii AB TG2026: Fatty acid oxidation
Organism: Acinetobacter baumannii AB TG2026
8 reactions and 10 genes.

1. acetyl-CoA C-acyltransferase (butanoyl-CoA) (r), EC 2.3.1.16
   Acetyl-CoA + Butanoyl-CoA <=> 3-Oxohexanoyl-CoA + CoA  (cytosol)
   Genes: (B774_RS0102085 or B774_RS0116690 or B774_RS0111915 or B774_RS0113695 or B774_RS0116735) or (B774_RS0117410 or B774_RS0102085 or B774_RS0113695 or B774_RS0111915 or B774_RS0116690 or B774_RS0116735 or B774_RS0119590)

2. acetyl-CoA C-acyltransferase (hexanoyl-CoA) (r), EC 2.3.1.16
   Acetyl-CoA + Hexanoyl-CoA (n-C6:0CoA) <=> 3-Oxooctanoyl-CoA + CoA  (cytosol)
   Genes: B774_RS0102085 or B774_RS0116735 or B774_RS0116690 or B774_RS0111915 or B774_RS0113695

3. acetyl-CoA C-acyltransferase (octanoyl-CoA) (r), EC 2.3.1.16
   Acetyl-CoA + Octanoyl-CoA (n-C8:0CoA) <=> 3-Oxodecanoyl-CoA + CoA  (cytosol)
   Genes: B774_RS0116735 or B774_RS0116690 or B774_RS0111915 or B774_RS0113695 or B774_RS0102085

4. acetyl-CoA C-acyltransferase (decanoyl-CoA) (r), EC 2.3.1.16
   Acetyl-CoA + Decanoyl-CoA (n-C10:0CoA) <=> 3-Oxododecanoyl-CoA + CoA  (cytosol)
   Genes: B774_RS0116735 or B774_RS0116690 or B774_RS0111915 or B774_RS0113695 or B774_RS0102085

5. acetyl-CoA C-acyltransferase (dodecanoyl-CoA) (r), EC 2.3.1.16
   Acetyl-CoA + Dodecanoyl-CoA (n-C12:0CoA) <=> 3-Oxotetradecanoyl-CoA + CoA  (cytosol)
   Genes: B774_RS0102085 or B774_RS0116735 or B774_RS0116690 or B774_RS0111915 or B774_RS0113695

6. acetyl-CoA C-acyltransferase (tetradecanoyl-CoA) (r), EC 2.3.1.16
   Acetyl-CoA + Tetradecanoyl-CoA (n-C14:0CoA) <=> 3-oxopalmitoyl-CoA(4-) + CoA  (cytosol)
   Genes: B774_RS0113695 or B774_RS0116690 or B774_RS0111915 or B774_RS0116735 or B774_RS0102085

7. Acetyl Coenzyme A Acp Transacylase, EC 2.3.1.38
   acyl carrier protein + Acetyl-CoA <=> Acetyl-ACP + CoA  (cytosol)
   Genes: unknown gene and B774_RS0102235

8. Malonyl Coenzyme A-Acp Transacylase, EC 2.3.1.85
   acyl carrier protein + Malonyl-CoA <=> CoA + Malonyl-[acyl-carrier protein]  (cytosol)
   Genes: B774_RS0110680 or B774_RS0106530